Exchange and demand reactions in an organism or community that the file does not name
Subsystem of P3_E8 (Mvgnu/glyclact), a genome-scale metabolic model of an organism or community that the file does not name. It holds 467 reactions.

Boundary reactions, extracellular space, both ways: (S)-Propane-1,2-diol; 1,4-alpha-D-glucan; 1,5-Diaminopentane; 2',3'-Cyclic AMP; 2',3'-Cyclic CMP; 2',3'-Cyclic GMP; 2',3'-Cyclic UMP; 2,3-diaminopropionate; 2,5-diketo-D-gluconate; Meso-2,6-Diaminoheptanedioate; 2-Aminoethylphosphonate; 2-Dehydro-3-deoxy-D-gluconate; 2-Dehydro-D-gluconate; 2 Hydroxymethyl phenol; N 2 methyl 3 5 dinitrophenyl 4 methyl 3 5 dinitroaniline; 2 methylbutyraldehyde; 2-Oxobutanoate; D-Glycerate 2-phosphate; 2-Phosphoglycolate; 3,4-Dihydroxybenzoate; 3,4-Dihydroxyphenylacetaldehyde; N N bis 3 5 dinitrotolyl amine; 3 AMP; 3 CMP; Guanosine 3 phosphate; 3-hydroxycinnamic acid; 3 Hydroxyphenylacetic acid C8H8O3; 3-(3-hydroxy-phenyl)propionate; 3-Methylbutanoic acid; 3-Phospho-D-glycerate; 3 UMP; 4-Aminobutanoate; 4-aminobenzoyl-glutamate; 4-Hydroxy-benzyl alcohol; 4-Hydroxybenzaldehyde; 4-Hydroxybenzoate; 4 Hydroxyphenylacetic acid C8H8O3; 4-Hydroxyphenylacetaldehyde; 4-Hydroxyphenylacetate; Trans 4 Hydroxy L proline; 4-Hydroxy-L-threonine; 4 Oxopentanoate; 5-Dehydro-D-gluconate; 5'-deoxyribose; 5-Methylthio-D-ribose; 6 Aminopenicillanic acid; 6 acetylthiohexanoic acid; 6-Hydroxynicotinate; L-alanine-D-glutamate-meso-2,6-diaminoheptanedioate-D-alanine; L-alanine-D-glutamate-meso-2,6-diaminoheptanedioate; L-alanine-D-glutamate; L-alanine-L-glutamate; L-Cysteate; 3 Hydroxy 4Z decenic acid; 3 Hydroxy 6acetylthiohexanoic acid; 3 hydroxynonanoic acid; 3 hydroxyoctanoic acid; 3 Hydroxyphenylbutanoic acid; 3 Hydroxy 10 phenyldecanoic acid; 3 Hydroxy 7 phenylheptanoic acid; 3 Hydroxy 6 phenylhexanoic acid; 3 Hydroxy 9 phenylnonanoic acid; 3 Hydroxy 8 phenyloctanoic acid; 3 Hydroxy 5 phenylpentanoic acic; 4-aminobenzoate-glutamate; D-Arabitol; Acetate; Acetoacetate; Acetaldehyde; N-Acetyl-D-galactosamine 1-phosphate; N-Acetyl-D-galactosamine; N-Acetyl-D-glucosamine 1-phosphate; N-Acetyl-D-glucosamine; N-Acetyl-D-mannosamine; N-Acetylmuramate; N-Acetylneuraminate; Cis-Aconitate; O-Acetyl-L-serine; R Acetoin; Acetamide; Adenine; Adenosine; Agmatine; 2-Oxoglutarate; Beta-Alanine; Ala L asp L; Ala L glu L; Ala-L-Thr-L; D-Alanine; L-Alanine; Ala-Gln; Ala-His; Ala-Leu; D-Alanyl-D-alanine; L-alanylglycine; D-Allose; Allantoin; AMP; N-Acetyl-D-glucosamine(anhydrous)N-Acetylmuramic acid; Ampicillin; D Arabinose; L-Arabinose; Arbutin 6-phosphate; Arbutin; L-Arginine; L-Ascorbate; L-Asparagine; Arsenite; Arsenate; L-Aspartate; Beta alanylL alanine; Beta alanyl beta alanine; Beta alanylL glycine; Beta alanylL leucine; Beta Alaninamide; Biotin; Butanol; Butyrate (n-C4:0); Butanesulfonate; Butanesulfonate; Benzoate; Benzaldehyde; Benzyl alcohol; Calcium; L-Carnosine; Cadmium; Cellobiose; Cys Gly; Choline; Choline sulfate; Chorismate; N,N'-diacetylchitobiose; Citrate; Chloride; Chloramphenicol; Carboxymycobactin T (R=8 carbon, final carbon is carboxyl group); CMP; CO2; Co2+; Coniferol; Creatine cytosol; L-Carnitine; Chromate; Cytosine; Copper; Cu+; Hydrogen cyanide; Cyanate; D-Cysteine; L-Cysteine.

Boundary reactions, extracellular space, both ways: Cytidine; Deoxyadenosine; DAMP; Decanoate (n-C10:0); DCMP; Deoxycytidine; Dodecanoate (n-C12:0); DGMP; Deoxyguanosine; Dihydroxyacetone; DIMP C10H12N4O7P; Deoxyinosine; Dimethyl sulfide; Dimethyl sulfone; Dimethyl sulfoxide; Dopamine; Doxorubicin; Deoxyribose; DTMP; DUMP; Deoxyuridine; 1-deoxy-D-xylulose; Enterochelin; Ethanolamine; Ethanesulfonate; Ethanesulfonate; Ethanol; D-Fructose 6-phosphate; Flavin adenine dinucleotide oxidized; Formaldehyde; Iron(III) chelated carboxymycobactin T (R=8 carbon, final carbon is carboxyl group); Fe2+; Iron (Fe3+); Fe(III)dicitrate; 2-3-dihydroxybenzoylserine trimer-Fe-III; Ferric 2,3-dihydroxybenzoylserine; Ferrypyoverdine P putida KT2440 specific; Fe-enterobactin; Generic ferrioxamine-Fe-III; Ferroxamine minus Fe(3); Ferulate; FMN C17H19N4O9P; Formate; Formamide; D-Fructose; Fructoselysine; D-Fructuronate; L-Fucose; L-fuculose; Fumarate; Fusidic acid; D-Glucose 1-phosphate; Sn-Glycero-3-phosphocholine; Sn-Glycero-3-phosphoethanolamine; Glycerophosphoglycerol; Sn-Glycero-3-phospho-1-inositol; Glycerophosphoserine; D-Glucose 6-phosphate; Alpha-D-Galactose 1-phosphate; Beta D-Galactose; D-Galactose; D Galactosamine C6H13NO5; D-Galactarate; D-Galactonate; L-Galactonate; Galactitol; D-Galacturonate; D-Glucosamine 6-phosphate; D-Glucosamine; Gamma-butyrobetaine; GDP; D-Glucose; D Gluconate; D-Gluconate; D-Glucarate; D-Glucuronate 1-phosphate; D-Glucuronate; L-Glutamine; L-Glutamate; Gly asn L; Gly asp L; Gly-Cys; Glycine; Gly-Gln; Gly glu L; Gly-Leu; Gly-Met; Gly-Phe; Gly pro L C7H12N2O3; Gly-Tyr; D-Glyceraldehyde; Glycine betaine; Glycerol 2-phosphate; Glycerol 3-phosphate; (R)-Glycerate; Glycerol; Glycolate; Glycylglycine; GMP; Guanosine; Reduced glutathione; GTP; Guanine; L-gulonate; Hydrogen; Hydrogen peroxide; H2O; Hydrogen sulfide; H+; Hydroxylamine; Bicarbonate; Hexadecanoate (n-C16:0); Hexadecenoate (n-C16:1); Hexanesulfonate; Mercury charged 2; L-Histidine; L-Homoserine; Heptanoate; Hydroquinone; Hexanoate (n-C6:0); Hypoxanthine; Isobutyrate; Isobutanol; Isocitrate; Indole 3 acetaldehyde; L-Idonate; L-Isoleucine; IMP; Indole 3 acetate; Indole; Myo-Inositol; Inosine; Isethionic acid; Isethionate; Potassium; D-Lactate; L-Lactate; Lactose; L-Leucine; Leucylleucine; Lipoate; D-Lysine; L-Lysine; L-Lyxose; M-Xylene; D-Malate; L-Malate; Maltose; Maltoheptaose; Maltohexaose.

Boundary reactions, extracellular space, both ways: Maltopentaose; Maltotriose; Maltotetraose; D-Mannose 1-phosphate; D-Mannose 6-phosphate; D-Mannose; 2(alpha-D-Mannosyl)-D-glycerate; Melibiose; Methanol; Met L ala L C8H16N2O3S; D-Methionine; L-Methionine; 1-O-methyl-Beta-D-glucuronate; L methionine R oxide; L Methionine S oxide; L-methionine-R-sulfoxide; L-Methionine Sulfoxide; Magnesium; S-Methyl-L-methionine; Manganese; D-Mannitol 1-phosphate; D-Mannitol; Molybdate; Methanesulfonate; (2R,4S)-2-methyl-2,3,3,4-tetrahydroxytetrahydrofuran; Nitrogen; Nitrous oxide; Sodium; Nicotinate; Ammonium; Nickel; NMN; Nitrite; Nitrate; Nitric oxide; Nonanoate; Novobiocin; O2; Superoxide anion; Oxaloacetate; Octadecanoate (n-C18:0); Octadecenoate (n-C18:1); Octanoate (n-C8:0); D-Ornithine; Ornithine; Orotate; Oxalate; P-methyltoluene; Phenylacetic acid; Phenylacetaldehyde; Phenylethyl alcohol; Phenethylamine; Penicillin G C16H18N2O4S; Pentanesulfonate; Phosphoenolpyruvate; L-Phenylalanine; 10 Phenyldecanoic acid; 7 Phenylheptanoic acid; 6 Phenylhexanoic acid; Protoheme; 9 Phenylnonanoic acid; 8 Phenyloctanoic acid; 5 phenylvaleric acid; Phosphate; Pimelate; (R)-Pantothenate; Propionate (n-C3:0); Propanoyl phosphate; Phosphonate; Diphosphate; Phenylpropanoate; Phosphonate; L-Proline; L-Prolinylglycine; Proline-histidine-glutamine tripeptide; O-Phospho-L-serine; Pseudouridine; Pentanoate; Putrescine; Pyridoxamine; Pyridoxal; Pyridoxine; Pyoverdine P putida specific; Pyruvate; Quinate; Alpha-D-Ribose 5-phosphate; Raffinose; Ribitol; D-Ribose; L-Rhamnose; N Ribosylnicotinamide; Sulfur; Salmochelin-S2; Salmochelin-S2-Fe-III; Salmochelin-S4-Fe-III; Salmochelin-SX; Salicin; D-Sorbitol; Selenate; D-Serine; L-Serine; Serine-glutamine-glycine tripeptide; Siroheme; Shikimate; Selenite; Sulfite; Sulfate; Spermidine; Staphyloferrin A; Staphyloferrin B; Succinate; Sucrose; Sulfoacetate; Sulfoacetate; D-Tagatose; D-tartrate; L-tartrate; Taurine; Thiocyanate; Tetrathionate; Thiamin; L-Threonine; L-Threonine O-3-phosphate; Thymine; Thymidine; Trimethylamine; Trimethylamine N-oxide; 2 4 6 Trinitrotoluene; Toluene; Trehalose; L-Tryptophan; Thiosulfate; Tetradecanoate (n-C14:0); Tetradecenoate (n-C14:1); Trithionate; Tetracycline; Tyramine; L-Tyrosine; Phosphotyrosine; UDP-N-acetyl-D-glucosamine; Undecaprenyl diphosphate; Undecaprenyl phosphate; UDP-N-acetyl-D-galactosamine; UDPglucose; UDPgalactose; UDP-D-glucuronate; UMP; Uracil; Urate; Urea.

Boundary reactions, extracellular space, both ways: Uridine; Vaccenic acid; L-Valine; Vanillin; Vanillate; Xanthine; Xanthosine 5'-phosphate; Xanthosine; D-Xylose; L-Xylulose; Zinc.

Boundary reactions, cytosol, leaves the system: 2-Octaprenyl-6-hydroxyphenol; P-Cresol; S-Adenosyl-4-methylthio-2-oxobutanoate; Heme O C49H56FeN4O5; Lipoate (protein bound); Siroheme.